Geraniol degradation in Salmonella enterica subsp enterica serovar Enteritidis str LA5
Subsystem of AGORA2 Salmonella enterica subsp enterica serovar Enteritidis str LA5, a genome-scale metabolic model of Salmonella enterica subsp enterica serovar Enteritidis str LA5, version 2.01. It holds 4 reactions and 9 genes.

reaction | equation | compartment | EC | gene rule | PMID
GDPDPL: geranyl-diphosphate diphosphate-lyase [(3R)-linalool-forming] | Geranyl diphosphate + H2O <-> (3R)-Linalool + Diphosphate | cytosol | - | WP_000424187.1 or SELA5_RS19500 | -
GRNLOR: geranial:NAD+ oxidoreductase | H2O + NAD+ + trans-Citral <-> Geranic acid + 2 H+ + NADH | cytosol | - | WP_001289141.1 or WP_000799940.1 or SELA5_RS17795 | -
HMHOR: 3-hydroxy-5-methylhex-4-enoyl-CoA:NAD+ oxidoreductase | 3-Hydroxy-5-methylhex-4-enoyl-CoA + NAD+ <-> 5-Methyl-3-oxo-4-hexenoyl-CoA + H+ + NADH | cytosol | - | SELA5_RS01180 or SELA5_RS16510 | -
HMPGCOAAL: 3-hydroxy-3-(4-methylpent-3-en-1-yl)glutaryl-CoA acetate-lyase | 3-Hydroxy-3-(4-methylpent-3-en-1-yl)glutaryl-CoA <-> 7-Methyl-3-oxo-6-octenoyl-CoA + Acetate | cytosol | - | SELA5_RS06715 or WP_001029665.1 | -